1383068.3 (emmamglass/PATHGENN): Citrate cycle (TCA cycle)
Organism: Campylobacter jejuni subsp. jejuni 00-2544
10 reactions and 18 genes.
The model file names no subsystems; reactions are grouped by the subsystem or pathway that their identifiers have in BiGG, VMH, KEGG or MetaCyc, so a group may be only a fragment of its pathway.
Identifiers like cje:Cj0409 are KEGG genes, often of other species, which seem to stand in for this genome's matching genes.

1. Complex_II (rxn30643_c), EC 1.3.5.1
   Succinate + Q <=> Fumarate + QH2  (cytosol)
   Genes: cje:Cj0409 or cje:Cj0439 or cje:Cj0437 or cje:Cj0438 or cln:UPTC3659_0419 or cje:Cj0408 or cje:Cj0410

2. Fumarate Hydratase (rxn33856_c), EC 4.2.1.2
   L-Malate <=> H2O + Fumarate  (cytosol)
   Genes: cje:Cj1364c or ccv:CCV52592_0433

3. Pyruvic Carboxylase (rxn28116_c), EC 6.4.1.1
   ATP + Pyruvate + H2CO3 => ADP + Phosphate + Oxaloacetate + H+  (cytosol)
   Genes: cje:Cj0933c or cje:Cj1037c

4. Citrate Synthase (rxn34204_c), EC 2.3.3.1, 2.3.3.16, 2.3.3.3
   H2O + Acetyl-CoA + Oxaloacetate => CoA + H+ + Citrate  (cytosol)
   Genes: cji:CJSA_1592 or sat:SYN_02536

5. Aconitate Hydratase (rxn33231_c), EC 4.2.1.3, 4.2.1.4
   Citrate <=> H2O + cis-Aconitate  (cytosol)
   Genes: cje:Cj0835c

6. Aconitate Hydratase, Cytoplasmic, Putative / Citrate Hydro-Lyase/Aconitase, Putative (rxn34304_c), EC 4.2.1.3
   cis-Aconitate + H2O <=> Isocitrate  (cytosol)
   Genes: cje:Cj0835c

7. Isocitrate:Nadp+ Oxidoreductase (rxn32171_c), EC 1.1.1.42
   NADP + Isocitrate <=> NADPH + H+ + Oxalosuccinate  (cytosol)
   Genes: cje:Cj0531

8. IDH (ambiguous) (rxn25051_c), EC 1.1.1.42, 4.1.1.-
   Oxalosuccinate + H+ => CO2 + 2-Oxoglutarate  (cytosol)
   Genes: cje:Cj0531

9. Malate Dehydrogenase (Nad) (rxn34245_c), EC 1.1.1.299, 1.1.1.37
   NAD + L-Malate <=> NADH + Oxaloacetate + H+  (cytosol)
   Genes: cje:Cj0532

10. Succinate Thiokinase (rxn28991_c), EC 6.2.1.5
   ATP + CoA + Succinate <=> ADP + Phosphate + Succinyl-CoA  (cytosol)
   Genes: cjj:CJJ81176_0559 or cje:Cj0533

Genes: cje:Cj0409, cje:Cj0439, cje:Cj0437, cje:Cj0438, cln:UPTC3659_0419, cje:Cj0408, cje:Cj0410, cje:Cj0835c, cje:Cj1364c, ccv:CCV52592_0433, cje:Cj0933c, cje:Cj1037c, cjj:CJJ81176_0559, cje:Cj0533, cje:Cj0531, cji:CJSA_1592, sat:SYN_02536, cje:Cj0532